Membrane Metabolism in Hungatella hathewayi DSM 13479
Subsystem of EMBL GEMs Hungatella hathewayi DSM 13479, a genome-scale metabolic model of Hungatella hathewayi DSM 13479. It holds 9 reactions.
The model file names no subsystems; reactions are grouped by the subsystem or pathway that their identifiers have in BiGG, VMH, KEGG or MetaCyc, so a group may be only a fragment of its pathway.

- 3 H+ + (S)-Methylmalonyl-CoA + 2 NADPH + Arachidic acid -> CO2 + CoA + H2O + 2 NADP+ + Methyl behenic acid in the cytosol. FASm220, no gene assigned.
- 3 H+ + (S)-Methylmalonyl-CoA + 2 NADPH + Methyl behenic acid -> CO2 + CoA + H2O + 2 NADP+ + Dimethyl lignoceric acid in the cytosol. FASm240, no gene assigned.
- 3 H+ + (S)-Methylmalonyl-CoA + 2 NADPH + Dimethyl lignoceric acid -> CO2 + CoA + H2O + 2 NADP+ + Tri-methyl hexacosanoate in the cytosol. FASm260, no gene assigned.
- 3 H+ + (S)-Methylmalonyl-CoA + 2 NADPH + Tri-methyl hexacosanoate -> CO2 + CoA + H2O + 2 NADP+ + Tetra-methyl octacosanoate in the cytosol. FASm280, no gene assigned.
- 2 H+ + 2 Tetra-methyl octacosanoate + Phthiocerol A -> 2 H2O + Phthiocerol dimycocerosate A (Mtb) in the cytosol. PDIMAS, no gene assigned.
- 14 H+ + 2 Malonyl-CoA + 2 (S)-Methylmalonyl-CoA + 10 NADPH + Eicosanoyl-ACP (n-C20:0) -> 2 CO2 + 4 CoA + 5 H2O + 10 NADP+ + Phthiocerol precursor bound ACP in the cytosol. PREPTHS, no gene assigned.
- H2O + Phthiocerol precursor bound ACP -> Acyl carrier protein + H+ + Phthiocerol precursor in the cytosol. PREPHACPH, no gene assigned.
- H+ + Phthiocerol precursor -> CO2 + Phthiodolone in the cytosol. PHTHDLS, no gene assigned.
- S-Adenosyl-L-methionine + NADPH + Phthiodolone -> S-Adenosyl-L-homocysteine + NADP+ + Phthiocerol A in the cytosol. PHTHS, no gene assigned.